Lactobacillus delbrueckii subsp. bulgaricus ATCC BAA-365 (opencobra/cobratoolbox): Nucleotide salvage pathway
Organism: Lactobacillus delbrueckii subsp. bulgaricus
4 reactions and 4 genes.

reaction | equation | compartment | EC | gene rule | PMID
ADPT: Adenine Phosphoribosyltransferase | Adenine + 5-Phospho-alpha-D-ribose 1-diphosphate → AMP + Diphosphate | cytosol | 2.4.2.7, 2.4.2.8 | 321956.5.peg.1055 or 321956.5.peg.268 | -
GUAPRT: Guanine Phosphoribosyltransferase | Guanine + 5-Phospho-alpha-D-ribose 1-diphosphate → GMP + Diphosphate | cytosol | 2.4.2.22, 2.4.2.7, 2.4.2.8 | 321956.5.peg.425 | -
HXPRT: Hypoxanthine Phosphoribosyltransferase (Hypoxanthine) | Hypoxanthine + 5-Phospho-alpha-D-ribose 1-diphosphate → IMP + Diphosphate | cytosol | 2.4.2.8 | 321956.5.peg.425 | -
UPPRT: uracil phosphoribosyltransferase | 5-Phospho-alpha-D-ribose 1-diphosphate + uracil → Diphosphate + UMP | cytosol | 2.4.2.9 | 321956.5.peg.1652 | -

Genes: 321956.5.peg.1055, 321956.5.peg.268, 321956.5.peg.425, 321956.5.peg.1652